One subsystem of 259.5 (emmamglass/ProbioticsAndWomensHealth), a genome-scale metabolic model of Sphingobacterium thalpophilum: 13 reactions and 33 genes.
The model file names no subsystems; reactions are grouped by the subsystem or pathway that their identifiers have in BiGG, VMH, KEGG or MetaCyc, so a group may be only a fragment of its pathway.
Gene identifiers with a prefix, such as agi:FSB73_08380, appear to be sequence matches in KEGG and can belong to other species.

1. R06088, EC 3.2.1.20, 3.2.1.26, 3.2.1.48
   H2O + Sucrose <-> FRUCTOSE + ALPHA-D-GLUCOSE  (cytosol)
   Genes: agi:FSB73_08380 or stha:NCTC11429_03495 or kpj:N559_3834 or rmg:Rhom172_0473 or stha:NCTC11429_00104 or stha:NCTC11429_03619 or mali:EYF70_07800 or arb:A9P82_00655

2. maltose glucohydrolase, EC 3.2.1.20
   Maltose + H2O <-> 2 ALPHA-D-GLUCOSE  (cytosol)
   Genes: agi:FSB73_08380 or stha:NCTC11429_03495 or rmg:Rhom172_0473 or stha:NCTC11429_00104 or stha:NCTC11429_03619 or arb:A9P82_00655

3. Maltose:phosphate 1-beta-D-glucosyltransferase, EC 2.4.1.8
   beta-D-Glucose 1-phosphate + ALPHA-D-GLUCOSE -> Phosphate + Maltose  (cytosol)
   Genes: stha:NCTC11429_03004

4. Hexokinase, EC 2.7.1.1, 2.7.1.4
   ATP + FRUCTOSE <-> ADP + H+ + 6-O-phosphonato-beta-D-fructofuranose  (cytosol)
   Genes: stha:NCTC11429_02983 or micg:GJV80_01630

5. UDP glucuronic epimerase, EC 5.1.3.6
   UDPglucuronate <-> UDPgalacturonate  (cytosol)
   Genes: stha:NCTC11429_01421 or deo:CAY53_10930

6. Beta-Fructofuranosidase, EC 3.2.1.26
   6-Phosphosucrose + H2O <-> D-glucose-6-phosphate + D-Fructose  (cytosol)
   Genes: kpj:N559_3834 or mali:EYF70_07800

7. beta-D-Glucose 1-phosphate 1,6-phosphomutase, EC 5.4.2.6
   beta-D-Glucose 1-phosphate <-> beta-D-Glucose 6-phosphate  (cytosol)
   Genes: stha:NCTC11429_03003 or spdr:G6053_28015 or rci:LRC444 or fgl:EM308_07715

8. D-Glucoside glucohydrolase, EC 3.2.1.21
   D-Glucoside + H2O <-> ROH + D-Glucose  (cytosol)
   Genes: lxy:O159_27230 or lpk:LACPI_0678 or bvs:BARVI_10635 or stha:NCTC11429_00851 or bfs:BF9343_2818 or noa:BKM31_32915 or stha:NCTC11429_03291 or pary:A4V02_09075 or bis:DXK01_002960 or stha:NCTC11429_04139 or salh:HMF8227_00894

9. Cellobiose Glucohydrolase, EC 3.2.1.21
   CELB + H2O <-> 2 beta-D-Glucose  (cytosol)
   Genes: lxy:O159_27230 or lpk:LACPI_0678 or bvs:BARVI_10635 or stha:NCTC11429_00851 or bfs:BF9343_2818 or noa:BKM31_32915 or stha:NCTC11429_03291 or pary:A4V02_09075 or bis:DXK01_002960 or stha:NCTC11429_04139 or salh:HMF8227_00894

10. Adenosine Diphosphate Glucose Pyrophosphorylase, EC 2.7.7.27
   ATP + Glucose-1-phosphate -> ADPglucose + PPi  (cytosol)
   Genes: stha:NCTC11429_03498

11. 1,4-alpha-D-Glucan:orthophosphate alpha-D-glucosyltransferase, EC 2.4.1.1
   Amylose + Glucose-1-phosphate <-> Starch + Phosphate  (cytosol)
   Genes: theu:HPC62_18380

12. Udpglucose:D-Glucose-6-Phosphate 1-Alpha-D-Glucosyltransferase, Nucleus, EC 2.4.1.15
   UDP-glucose + 6-O-phosphonato-alpha-D-glucopyranose <-> Trehalose 6-phosphate + UDP  (cytosol)
   Genes: stha:NCTC11429_04163 or mrs:Murru_0105

13. R06228, EC 3.1.3.12
   H2O + Trehalose 6-phosphate <-> TRHL + Phosphate  (cytosol)
   Genes: stha:NCTC11429_04163 or msao:MYCSP_02465 or mrs:Murru_0105

Subsystem: Starch and sucrose metabolism